749219.3 (emmamglass/PATHGENN): Exchange and demand reactions
Organism: Moraxella catarrhalis RH4
48 reactions.

Boundary reactions, cytosol, both ways: Oxalosuccinate; Tetrathionate; Sulfate; Sulfite; N2; 4-Aminobutanal; N-Formyl-L-glutamate; UroporphyrinogenIII; 1,2-dioctadecanoyl-sn-glycerol 3-phosphate.
Boundary reactions, extracellular, both ways: Fe2+; L-Isoleucine; Mg; L-Cysteine; L-Threonine; PAN; Nicotinamide; L-Leucine; K+; L-Histidine; L-Lysine; L-Methionine; BIOT; Folate; Co2+; Ca2+; Cl-; L-Proline; L-Tryptophan; L-Valine; Pyridoxol; Phosphate; L-Arginine; Riboflavin; H2O; Mn2+; Na+; L-Tyrosine; L-Alanine; L-Asparagine; L-Aspartate; L-Glutamine; L-Glutamate; Glycine; L-Phenylalanine; L-Serine; D-Glucose; HYXN.
Boundary reactions, cytosol, leaves the system: Biomass.